L_paracasei (behzadk/ParaGEM): Oxidative Phosphorylation
Organism: an organism or community that the file does not name
12 reactions and 9 genes.
The model file names no subsystems; reactions are grouped by the subsystem or pathway that their identifiers have in BiGG, VMH, KEGG or MetaCyc, so a group may be only a fragment of its pathway.

1. Glycerol-3-phosphate dehydrogenase (ubiquinone-8)
   Glycerol 3-phosphate + Ubiquinone-8 -> Dihydroxyacetone phosphate + Ubiquinol-8  (cytosol)
   Genes: ATCCSD5275_02493

2. Glycerol-3-phosphate dehydrogenase (demethylmenaquinone-8), EC 1.1.99.5
   2-Demethylmenaquinone 8 + Glycerol 3-phosphate -> 2-Demethylmenaquinol 8 + Dihydroxyacetone phosphate  (cytosol)
   Genes: ATCCSD5275_02493

3. L-Lactate dehydrogenase (ubiquinone), EC 1.1.2.3
   L-Lactate + Ubiquinone-8 -> Pyruvate + Ubiquinol-8  (cytosol)
   Genes: ATCCSD5275_01506 and ATCCSD5275_01508 and ATCCSD5275_01509

4. Pyruvate oxidase
   H2O + Pyruvate + Ubiquinone-8 -> Acetate + CO2 + Ubiquinol-8  (cytosol)
   Genes: ATCCSD5275_02185

5. NADPH Quinone Reductase (Ubiquinone-8)
   H+ + NADPH + Ubiquinone-8 -> NADP+ + Ubiquinol-8  (cytosol)
   Genes: ATCCSD5275_02477

6. QRr
   H+ + NADPH + Ubiquinone -> NADP+ + Ubiquinol  (cytosol)
   Genes: ATCCSD5275_02753

7. Thioredoxin reductase (NADPH), EC 1.8.1.9
   H+ + NADPH + Oxidized thioredoxin -> NADP+ + Reduced thioredoxin  (cytosol)
   Genes: ATCCSD5275_00179 or ATCCSD5275_00969

8. Fumarate reductase
   Fumarate + Ubiquinol-8 -> Ubiquinone-8 + Succinate  (cytosol)

9. Glycerol-3-phosphate dehydrogenase (menaquinone-8)
   Glycerol 3-phosphate + Menaquinone 8 -> Dihydroxyacetone phosphate + Menaquinol 8  (cytosol)
   Genes: ATCCSD5275_02493

10. Thiosulfate Dehydrogenase menaquinone 8  periplasm
   Menaquinol 8 [cytosol] + 2 H+ [periplasm] + Thiosulfate [periplasm] -> 2 H+ [cytosol] + Menaquinone 8 [cytosol] + Hydrogen sulfide [periplasm] + Sulfite [periplasm]

11. L-Lactate dehydrogenase (menaquinone), EC 1.1.2.3
   L-Lactate + Menaquinone 8 -> Menaquinol 8 + Pyruvate  (cytosol)
   Genes: ATCCSD5275_01506 and ATCCSD5275_01508 and ATCCSD5275_01509

12. Trithionate Reductase
   Menaquinol 8 [cytosol] + Trithionate [periplasm] -> 4 H+ [cytosol] + Menaquinone 8 [cytosol] + Sulfite [periplasm] + Thiosulfate [periplasm]

Genes: ATCCSD5275_02493, ATCCSD5275_01506, ATCCSD5275_01508, ATCCSD5275_01509, ATCCSD5275_02477, ATCCSD5275_02185, ATCCSD5275_02753, ATCCSD5275_00179, ATCCSD5275_00969